AGORA2 Mycobacterium abscessus 6G 0212: Glycerophospholipid metabolism (part 2 of 2)
Organism: Mycobacterium abscessus 6G 0212
144 reactions and 28 genes.
Reactions are grouped by the subsystem they have in other AGORA2 strains.

73. isohexadecanoyl-phosphatidate cytidylyltransferase (DASYNI16), EC 2.7.7.41
   CTP + H+ + 1,2-diisohexadecanoyl-sn-glycerol 3-phosphate (14-methyl-pentadecanoyl, iso-C16) => CDP-1,2-diisohexadecanoylglycerol (14-methyl-pentadecanoyl, iso-C16) + Diphosphate  (cytoplasm)
   Genes: HJ90_RS08960

74. isohexadecanoyl-CDPdiacylglycerol-serine O-phosphatidyltransferase (PSSAI16), EC 2.7.8.8
   CDP-1,2-diisohexadecanoylglycerol (14-methyl-pentadecanoyl, iso-C16) + L-serine => CMP + H+ + Phosphatidylserine (14-methyl-pentadecanoyl, iso-C16)  (cytoplasm)
   Genes: HJ90_RS21670

75. isohexadecanoyl-phosphatidylserine decarboxylase (PSDI16), EC 4.1.1.65
   H+ + Phosphatidylserine (14-methyl-pentadecanoyl, iso-C16) => CO2 + Phosphatidylethanolamine (14-methyl-pentadecanoyl, iso-C16)  (cytoplasm)
   Genes: HJ90_RS21665

76. anteisopentadecanoyl-1-acylglycerol-3-phosphate O-acyltransferase (ACOAAGPATAI15), EC 2.3.1.51
   1-anteisopentadecanoyl-sn-glycerol 3-phosphate (12-methyl-tetradecanoyl, anteiso-C15) + fa4coa,Anteiso-C15:0 CoA Anteisopentadecanoyl-CoA => CoA + H+ + 1,2-dianteisopentadecanoyl-sn-glycerol 3-phosphate (12-methyl-tetradecanoyl, anteiso-C15)  (cytoplasm)
   Genes: HJ90_RS24005 or HJ90_RS08100 or HJ90_RS12520 or HJ90_RS24000 or HJ90_RS14820

77. anteisopentadecanoyl-phosphatidate cytidylyltransferase (DASYNAI15), EC 2.7.7.41
   CTP + H+ + 1,2-dianteisopentadecanoyl-sn-glycerol 3-phosphate (12-methyl-tetradecanoyl, anteiso-C15) => CDP-1,2-dianteisopentadecanoylglycerol (12-methyl-tetradecanoyl, anteiso-C15) + Diphosphate  (cytoplasm)
   Genes: HJ90_RS08960

78. anteisopentadecanoyl-CDPdiacylglycerol-serine O-phosphatidyltransferase (PSSAAI15), EC 2.7.8.8
   CDP-1,2-dianteisopentadecanoylglycerol (12-methyl-tetradecanoyl, anteiso-C15) + L-serine => CMP + H+ + Phosphatidylserine (12-methyl-tetradecanoyl, anteiso-C15)  (cytoplasm)
   Genes: HJ90_RS21670

79. anteisopentadecanoyl-phosphatidylserine decarboxylase (PSDAI15), EC 4.1.1.65
   H+ + Phosphatidylserine (12-methyl-tetradecanoyl, anteiso-C15) => CO2 + Phosphatidylethanolamine (12-methyl-tetradecanoyl, anteiso-C15)  (cytoplasm)
   Genes: HJ90_RS21665

80. CDP-diacylglycerol synthetase (n-C12:0) (DASYN120), EC 2.7.7.41
   CTP + H+ + 1,2-didodecanoyl-sn-glycerol 3-phosphate => CDP-1,2-didodecanoylglycerol + Diphosphate  (cytoplasm)
   Genes: HJ90_RS08960

81. Phosphatidylserine syntase (n-C12:0) (PSSA120), EC 2.7.8.8
   CDP-1,2-didodecanoylglycerol + L-serine => CMP + H+ + phosphatidylserine (didodecanoyl, n-C12:0)  (cytoplasm)
   Genes: HJ90_RS21670

82. Phosphatidylserine decarboxylase (n-C12:0) (PSD120), EC 4.1.1.65
   H+ + phosphatidylserine (didodecanoyl, n-C12:0) => CO2 + phosphatidylethanolamine (didodecanoyl, n-C12:0)  (cytoplasm)
   Genes: HJ90_RS21665

83. 1-tetradecanoyl-sn-glycerol 3-phosphate O-acyltransferase (n-C14:0) (AGPAT140), EC 2.3.1.51
   1-tetradecanoyl-sn-glycerol 3-phosphate + Myristoyl-ACP (n-C14:0ACP) => acyl carrier protein + 1,2-ditetradecanoyl-sn-glycerol 3-phosphate  (cytoplasm)
   Genes: HJ90_RS14820 or HJ90_RS12520 or HJ90_RS24000 or HJ90_RS08100 or HJ90_RS24005

84. 1-tetradec-7-enoyl-sn-glycerol 3-phosphate O-acyltransferase (n-C14:1) (AGPAT141), EC 2.3.1.51
   1-tetradec-7-enoyl-sn-glycerol 3-phosphate + cis-tetradec-7-enoyl-[acyl-carrier protein] (n-C14:1) => acyl carrier protein + 1,2-ditetradec-7-enoyl-sn-glycerol 3-phosphate  (cytoplasm)
   Genes: HJ90_RS12520 or HJ90_RS24000 or HJ90_RS14820 or HJ90_RS24005 or HJ90_RS08100

85. CDP-diacylglycerol synthetase (n-C14:1) (DASYN141), EC 2.7.7.41
   CTP + H+ + 1,2-ditetradec-7-enoyl-sn-glycerol 3-phosphate => CDP-1,2-ditetradec-7-enoylglycerol + Diphosphate  (cytoplasm)
   Genes: HJ90_RS08960

86. Phosphatidylserine syntase (n-C14:1) (PSSA141), EC 2.7.8.8
   CDP-1,2-ditetradec-7-enoylglycerol + L-serine => CMP + H+ + phosphatidylserine (ditetradec-7-enoyl, n-C14:1)  (cytoplasm)
   Genes: HJ90_RS21670

87. Phosphatidylserine decarboxylase (n-C14:1) (PSD141), EC 4.1.1.65
   H+ + phosphatidylserine (ditetradec-7-enoyl, n-C14:1) => CO2 + phosphatidylethanolamine (ditetradec-7-enoyl, n-C14:1)  (cytoplasm)
   Genes: HJ90_RS21665

88. 1-hexadecanoyl-sn-glycerol 3-phosphate O-acyltransferase (n-C16:0) (AGPAT160), EC 2.3.1.51
   1-hexadecanoyl-sn-glycerol 3-phosphate + Palmitoyl-ACP (n-C16:0ACP) => acyl carrier protein + 1,2-dihexadecanoyl-sn-glycerol 3-phosphate  (cytoplasm)
   Genes: HJ90_RS12520 or HJ90_RS24000 or HJ90_RS14820 or HJ90_RS24005 or HJ90_RS08100

89. 1-hexadec-7-enoyl-sn-glycerol 3-phosphate O-acyltransferase (n-C16:1) (AGPAT161), EC 2.3.1.51
   1-hexadec-9-enoyl-sn-glycerol 3-phosphate + cis-hexadec-9-enoyl-[acyl-carrier protein] (n-C16:1) => acyl carrier protein + 1,2-dihexadec-9-enoyl-sn-glycerol 3-phosphate  (cytoplasm)
   Genes: HJ90_RS24005 or HJ90_RS08100 or HJ90_RS14820 or HJ90_RS24000 or HJ90_RS12520

90. CDP-diacylglycerol synthetase (n-C16:1) (DASYN161), EC 2.7.7.41
   CTP + H+ + 1,2-dihexadec-9-enoyl-sn-glycerol 3-phosphate => CDP-1,2-dihexadec-9-enoylglycerol + Diphosphate  (cytoplasm)
   Genes: HJ90_RS08960

91. Phosphatidylserine syntase (n-C16:1) (PSSA161), EC 2.7.8.8
   CDP-1,2-dihexadec-9-enoylglycerol + L-serine => CMP + H+ + phosphatidylserine (dihexadec-9-enoyl, n-C16:1)  (cytoplasm)
   Genes: HJ90_RS21670

92. Phosphatidylserine decarboxylase (n-C16:1) (PSD161), EC 4.1.1.65
   H+ + phosphatidylserine (dihexadec-9-enoyl, n-C16:1) => CO2 + phosphatidylethanolamine (dihexadec-9enoyl, n-C16:1)  (cytoplasm)
   Genes: HJ90_RS21665

93. 1-octadecanoyl-sn-glycerol 3-phosphate O-acyltransferase (n-C18:0) (AGPAT180), EC 2.3.1.51
   1-octadecanoyl-sn-glycerol 3-phosphate + Octadecanoyl-ACP (n-C18:0ACP) => acyl carrier protein + 1,2-dioctadecanoyl-sn-glycerol 3-phosphate  (cytoplasm)
   Genes: HJ90_RS24000 or HJ90_RS12520 or HJ90_RS14820 or HJ90_RS24005 or HJ90_RS08100

94. 1-octadec-7-enoyl-sn-glycerol 3-phosphate O-acyltransferase (n-C18:1) (AGPAT181), EC 2.3.1.51
   1-octadec-11-enoyl-sn-glycerol 3-phosphate + cis-octadec-11-enoyl-[acyl-carrier protein] (n-C18:1) => acyl carrier protein + 1,2-dioctadec-11-enoyl-sn-glycerol 3-phosphate  (cytoplasm)
   Genes: HJ90_RS08100 or HJ90_RS24005 or HJ90_RS24000 or HJ90_RS12520 or HJ90_RS14820

95. CDP-diacylglycerol synthetase (n-C18:1) (DASYN181), EC 2.7.7.41
   CTP + H+ + 1,2-dioctadec-11-enoyl-sn-glycerol 3-phosphate => CDP-1,2-dioctadec-11-enoylglycerol + Diphosphate  (cytoplasm)
   Genes: HJ90_RS08960

96. Phosphatidylserine syntase (n-C18:1) (PSSA181), EC 2.7.8.8
   CDP-1,2-dioctadec-11-enoylglycerol + L-serine => CMP + H+ + phosphatidylserine (dioctadec-11-enoyl, n-C18:1)  (cytoplasm)
   Genes: HJ90_RS21670

97. Phosphatidylserine decarboxylase (n-C18:1) (PSD181), EC 4.1.1.65
   H+ + phosphatidylserine (dioctadec-11-enoyl, n-C18:1) => CO2 + phosphatidylethanolamine (dioctadec-11-enoyl, n-C18:1)  (cytoplasm)
   Genes: HJ90_RS21665

98. 6-carboxyhexanoate-CoA ligase (CHCOAL), EC 6.2.1.14
   ATP + CoA + Pimelate => AMP + Pimeloyl-CoA + Diphosphate  (cytoplasm)

99. diacylglycerol kinase (n-C18:0) (DAGK180), EC 2.7.1.107
   1,2-Diacyl-sn-glycerol (dioctadecanoyl, n-C18:0) + ATP => ADP + H+ + 1,2-dioctadecanoyl-sn-glycerol 3-phosphate  (cytoplasm)

100. Glycerophosphodiester Phosphodiesterase (Glycerophosphocholine) (GPDDA1), EC 3.1.4.2, 3.1.4.46
   sn-Glycero-3-phosphocholine + H2O => Choline + Glycerol 3-phosphate + H+  (cytoplasm)
   Genes: HJ90_RS21985 or HJ90_RS24220

101. Lysophospholipase L1 (2-acylglycerophosphotidate, n-C12:0) (LPLIPAL1A120), EC 3.1.1.5
   1-acyl-sn-glycerol 3-phosphate(2-) + H2O => laurate + Glycerol 3-phosphate + H+  (cytoplasm)
   Genes: HJ90_RS02170 or HJ90_RS09085 or HJ90_RS02725

102. Lysophospholipase L1 (2-acylglycerophosphotidate, n-C14:0) (LPLIPAL1A140), EC 3.1.1.5
   1-tetradecanoyl-sn-glycerol 3-phosphate + H2O => Glycerol 3-phosphate + H+ + tetradecanoate (n-C14:0)  (cytoplasm)
   Genes: HJ90_RS02725 or HJ90_RS09085 or HJ90_RS02170

103. Lysophospholipase L1 (2-acylglycerophosphotidate, n-C14:1) (LPLIPAL1A141), EC 3.1.1.5
   1-tetradec-7-enoyl-sn-glycerol 3-phosphate + H2O => Glycerol 3-phosphate + H+ + tetradecenoate (n-C14:1)  (cytoplasm)
   Genes: HJ90_RS02725 or HJ90_RS02170 or HJ90_RS09085

104. Lysophospholipase L1 (2-acylglycerophosphotidate, n-C16:0) (LPLIPAL1A160), EC 3.1.1.5
   1-hexadecanoyl-sn-glycerol 3-phosphate + H2O => Glycerol 3-phosphate + H+ + Hexadecanoate (n-C16:0)  (cytoplasm)
   Genes: HJ90_RS09085 or HJ90_RS02170 or HJ90_RS02725

105. Lysophospholipase L1 (2-acylglycerophosphotidate, n-C16:1) (LPLIPAL1A161), EC 3.1.1.5
   1-hexadec-9-enoyl-sn-glycerol 3-phosphate + H2O => Glycerol 3-phosphate + H+ + Hexadecenoate (n-C16:1)  (cytoplasm)
   Genes: HJ90_RS02725 or HJ90_RS02170 or HJ90_RS09085

106. Lysophospholipase L1 (2-acylglycerophosphotidate, n-C18:0) (LPLIPAL1A180), EC 3.1.1.5
   1-octadecanoyl-sn-glycerol 3-phosphate + H2O => Glycerol 3-phosphate + H+ + octadecanoate (n-C18:0)  (cytoplasm)
   Genes: HJ90_RS09085 or HJ90_RS02170 or HJ90_RS02725

107. Lysophospholipase L1 (2-acylglycerophosphotidate, n-C18:1) (LPLIPAL1A181), EC 3.1.1.5
   1-octadec-11-enoyl-sn-glycerol 3-phosphate + H2O => Glycerol 3-phosphate + H+ + octadecenoate (n-C18:1)  (cytoplasm)
   Genes: HJ90_RS02725 or HJ90_RS02170 or HJ90_RS09085

108. Lysophospholipase L1 (2-acylglycerophosphoethanolamine, n-C12:0) (LPLIPAL1E120), EC 3.1.1.5
   1-Acyl-sn-glycero-3-phosphoethanolamine (n-C12:0) + H2O => laurate + sn-Glycero-3-phosphoethanolamine + H+  (cytoplasm)
   Genes: HJ90_RS02725 or HJ90_RS09085 or HJ90_RS02170

109. Glycerophosphodiester phosphodiesterase (Glycerophosphoethanolamine) (GPDDA2), EC 3.1.4.46
   sn-Glycero-3-phosphoethanolamine + H2O => Ethanolamine + Glycerol 3-phosphate + H+  (cytoplasm)
   Genes: HJ90_RS21985 or HJ90_RS24220

110. Lysophospholipase L1 (2-acylglycerophosphoethanolamine, n-C14:0) (LPLIPAL1E140), EC 3.1.1.5
   1-Acyl-sn-glycero-3-phosphoethanolamine (n-C14:0) + H2O => sn-Glycero-3-phosphoethanolamine + H+ + tetradecanoate (n-C14:0)  (cytoplasm)
   Genes: HJ90_RS02725 or HJ90_RS02170 or HJ90_RS09085

111. Lysophospholipase L1 (2-acylglycerophosphoethanolamine, n-C14:1) (LPLIPAL1E141), EC 3.1.1.5
   1-Acyl-sn-glycero-3-phosphoethanolamine (n-C14:1) + H2O => sn-Glycero-3-phosphoethanolamine + H+ + tetradecenoate (n-C14:1)  (cytoplasm)
   Genes: HJ90_RS02170 or HJ90_RS09085 or HJ90_RS02725

112. Lysophospholipase L1 (2-acylglycerophosphoethanolamine, n-C16:0) (LPLIPAL1E160), EC 3.1.1.5
   1-Acyl-sn-glycero-3-phosphoethanolamine (n-C16:0) + H2O => sn-Glycero-3-phosphoethanolamine + H+ + Hexadecanoate (n-C16:0)  (cytoplasm)
   Genes: HJ90_RS09085 or HJ90_RS02170 or HJ90_RS02725

113. Lysophospholipase L1 (2-acylglycerophosphoethanolamine, n-C16:1) (LPLIPAL1E161), EC 3.1.1.5
   1-Acyl-sn-glycero-3-phosphoethanolamine (n-C16:1) + H2O => sn-Glycero-3-phosphoethanolamine + H+ + Hexadecenoate (n-C16:1)  (cytoplasm)
   Genes: HJ90_RS09085 or HJ90_RS02170 or HJ90_RS02725

114. Lysophospholipase L1 (2-acylglycerophosphoethanolamine, n-C18:0) (LPLIPAL1E180), EC 3.1.1.5
   1-Acyl-sn-glycero-3-phosphoethanolamine (n-C18:0) + H2O => sn-Glycero-3-phosphoethanolamine + H+ + octadecanoate (n-C18:0)  (cytoplasm)
   Genes: HJ90_RS02170 or HJ90_RS09085 or HJ90_RS02725

115. Lysophospholipase L1 (2-acylglycerophosphoethanolamine, n-C18:1) (LPLIPAL1E181), EC 3.1.1.5
   1-Acyl-sn-glycero-3-phosphoethanolamine (n-C18:1) + H2O => sn-Glycero-3-phosphoethanolamine + H+ + octadecenoate (n-C18:1)  (cytoplasm)
   Genes: HJ90_RS02725 or HJ90_RS02170 or HJ90_RS09085

116. Lysophospholipase L1 (2-acylglycerophosphoglycerol, n-C12:0) (LPLIPAL1G120), EC 3.1.1.5
   1-Acyl-sn-glycero-3-phosphoglycerol (n-C12:0) + H2O => laurate + Glycerophosphoglycerol + H+  (cytoplasm)
   Genes: HJ90_RS02725 or HJ90_RS09085 or HJ90_RS02170

117. Glycerophosphodiester phosphodiesterase (Glycerophosphoglycerol) (GPDDA4), EC 3.1.4.46
   Glycerophosphoglycerol + H2O => Glycerol 3-phosphate + Glycerol + H+  (cytoplasm)
   Genes: HJ90_RS21985 or HJ90_RS24220

118. Lysophospholipase L1 (2-acylglycerophosphoglycerol, n-C14:0) (LPLIPAL1G140), EC 3.1.1.5
   1-Acyl-sn-glycero-3-phosphoglycerol (n-C14:0) + H2O => Glycerophosphoglycerol + H+ + tetradecanoate (n-C14:0)  (cytoplasm)
   Genes: HJ90_RS02725 or HJ90_RS09085 or HJ90_RS02170

119. Lysophospholipase L1 (2-acylglycerophosphoglycerol, n-C14:1) (LPLIPAL1G141), EC 3.1.1.5
   1-Acyl-sn-glycero-3-phosphoglycerol (n-C14:1) + H2O => Glycerophosphoglycerol + H+ + tetradecenoate (n-C14:1)  (cytoplasm)
   Genes: HJ90_RS09085 or HJ90_RS02170 or HJ90_RS02725

120. Lysophospholipase L1 (2-acylglycerophosphoglycerol, n-C16:0) (LPLIPAL1G160), EC 3.1.1.5
   1-Acyl-sn-glycero-3-phosphoglycerol (n-C16:0) + H2O => Glycerophosphoglycerol + H+ + Hexadecanoate (n-C16:0)  (cytoplasm)
   Genes: HJ90_RS02725 or HJ90_RS02170 or HJ90_RS09085

121. Lysophospholipase L1 (2-acylglycerophosphoglycerol, n-C16:1) (LPLIPAL1G161), EC 3.1.1.5
   1-Acyl-sn-glycero-3-phosphoglycerol (n-C16:1) + H2O => Glycerophosphoglycerol + H+ + Hexadecenoate (n-C16:1)  (cytoplasm)
   Genes: HJ90_RS02725 or HJ90_RS09085 or HJ90_RS02170

122. Lysophospholipase L1 (2-acylglycerophosphoglycerol, n-C18:0) (LPLIPAL1G180), EC 3.1.1.5
   1-Acyl-sn-glycero-3-phosphoglycerol (n-C18:0) + H2O => Glycerophosphoglycerol + H+ + octadecanoate (n-C18:0)  (cytoplasm)
   Genes: HJ90_RS09085 or HJ90_RS02170 or HJ90_RS02725

123. Lysophospholipase L1 (2-acylglycerophosphoglycerol, n-C18:1) (LPLIPAL1G181), EC 3.1.1.5
   1-Acyl-sn-glycero-3-phosphoglycerol (n-C18:1) + H2O => Glycerophosphoglycerol + H+ + octadecenoate (n-C18:1)  (cytoplasm)
   Genes: HJ90_RS02170 or HJ90_RS09085 or HJ90_RS02725

124. Lysophospholipase L2 (2-acylglycerophosphotidate, n-C12:0) (LPLIPAL2A120), EC 3.1.1.5
   2-dodecanoyl-sn-glycerol 3-phosphate + H2O => laurate + Glycerol 3-phosphate + 2 H+  (cytoplasm)
   Genes: HJ90_RS02170 or HJ90_RS09085 or HJ90_RS02725

125. Lysophospholipase L2 (2-acylglycerophosphotidate, n-C14:0) (LPLIPAL2A140), EC 3.1.1.5
   2-tetradecanoyl-sn-glycerol 3-phosphate + H2O => Glycerol 3-phosphate + 2 H+ + tetradecanoate (n-C14:0)  (cytoplasm)
   Genes: HJ90_RS02725 or HJ90_RS02170 or HJ90_RS09085

126. Lysophospholipase L2 (2-acylglycerophosphotidate, n-C14:1) (LPLIPAL2A141), EC 3.1.1.5
   2-tetradec-7-enoyl-sn-glycerol 3-phosphate + H2O => Glycerol 3-phosphate + 2 H+ + tetradecenoate (n-C14:1)  (cytoplasm)
   Genes: HJ90_RS02725 or HJ90_RS09085 or HJ90_RS02170

127. Lysophospholipase L2 (2-acylglycerophosphotidate, n-C16:0) (LPLIPAL2A160), EC 3.1.1.5
   2-hexadecanoyl-sn-glycerol 3-phosphate + H2O => Glycerol 3-phosphate + 2 H+ + Hexadecanoate (n-C16:0)  (cytoplasm)
   Genes: HJ90_RS02170 or HJ90_RS09085 or HJ90_RS02725

128. Lysophospholipase L2 (2-acylglycerophosphotidate, n-C16:1) (LPLIPAL2A161), EC 3.1.1.5
   2-hexadec-9-enoyl-sn-glycerol 3-phosphate + H2O => Glycerol 3-phosphate + 2 H+ + Hexadecenoate (n-C16:1)  (cytoplasm)
   Genes: HJ90_RS02725 or HJ90_RS02170 or HJ90_RS09085

129. Lysophospholipase L2 (2-acylglycerophosphotidate, n-C18:0) (LPLIPAL2A180), EC 3.1.1.5
   2-octadecanoyl-sn-glycerol 3-phosphate + H2O => Glycerol 3-phosphate + 2 H+ + octadecanoate (n-C18:0)  (cytoplasm)
   Genes: HJ90_RS09085 or HJ90_RS02170 or HJ90_RS02725

130. Lysophospholipase L2 (2-acylglycerophosphotidate, n-C18:1) (LPLIPAL2A181), EC 3.1.1.5
   2-octadec-11-enoyl-sn-glycerol 3-phosphate + H2O => Glycerol 3-phosphate + 2 H+ + octadecenoate (n-C18:1)  (cytoplasm)
   Genes: HJ90_RS02170 or HJ90_RS09085 or HJ90_RS02725

131. Lysophospholipase L2 (2-acylglycerophosphoethanolamine, n-C12:0) (LPLIPAL2E120), EC 3.1.1.5
   2-Acyl-sn-glycero-3-phosphoethanolamine (n-C12:0) + H2O => laurate + sn-Glycero-3-phosphoethanolamine + H+  (cytoplasm)
   Genes: HJ90_RS02725 or HJ90_RS09085 or HJ90_RS02170

132. Lysophospholipase L2 (2-acylglycerophosphoethanolamine, n-C14:0) (LPLIPAL2E140), EC 3.1.1.5
   2-Acyl-sn-glycero-3-phosphoethanolamine (n-C14:0) + H2O => sn-Glycero-3-phosphoethanolamine + H+ + tetradecanoate (n-C14:0)  (cytoplasm)
   Genes: HJ90_RS09085 or HJ90_RS02170 or HJ90_RS02725

133. Lysophospholipase L2 (2-acylglycerophosphoethanolamine, n-C14:1) (LPLIPAL2E141), EC 3.1.1.5
   2-Acyl-sn-glycero-3-phosphoethanolamine (n-C14:1) + H2O => sn-Glycero-3-phosphoethanolamine + H+ + tetradecenoate (n-C14:1)  (cytoplasm)
   Genes: HJ90_RS02170 or HJ90_RS09085 or HJ90_RS02725

134. Lysophospholipase L2 (2-acylglycerophosphoethanolamine, n-C16:0) (LPLIPAL2E160), EC 3.1.1.5
   2-Acyl-sn-glycero-3-phosphoethanolamine (n-C16:0) + H2O => sn-Glycero-3-phosphoethanolamine + H+ + Hexadecanoate (n-C16:0)  (cytoplasm)
   Genes: HJ90_RS02725 or HJ90_RS09085 or HJ90_RS02170

135. Lysophospholipase L2 (2-acylglycerophosphoethanolamine, n-C16:1) (LPLIPAL2E161), EC 3.1.1.5
   2-Acyl-sn-glycero-3-phosphoethanolamine (n-C16:1) + H2O => sn-Glycero-3-phosphoethanolamine + H+ + Hexadecenoate (n-C16:1)  (cytoplasm)
   Genes: HJ90_RS02170 or HJ90_RS09085 or HJ90_RS02725

136. Lysophospholipase L2 (2-acylglycerophosphoethanolamine, n-C18:0) (LPLIPAL2E180), EC 3.1.1.5
   2-Acyl-sn-glycero-3-phosphoethanolamine (n-C18:0) + H2O => sn-Glycero-3-phosphoethanolamine + H+ + octadecanoate (n-C18:0)  (cytoplasm)
   Genes: HJ90_RS02170 or HJ90_RS09085 or HJ90_RS02725

137. Lysophospholipase L2 (2-acylglycerophosphoethanolamine, n-C18:1) (LPLIPAL2E181), EC 3.1.1.5
   2-Acyl-sn-glycero-3-phosphoethanolamine (n-C18:1) + H2O => sn-Glycero-3-phosphoethanolamine + H+ + octadecenoate (n-C18:1)  (cytoplasm)
   Genes: HJ90_RS02170 or HJ90_RS09085 or HJ90_RS02725

138. Lysophospholipase L2 (2-acylglycerophosphoglycerol, n-C12:0) (LPLIPAL2G120), EC 3.1.1.5
   2-Acyl-sn-glycero-3-phosphoglycerol (n-C12:0) + H2O => laurate + Glycerophosphoglycerol + H+  (cytoplasm)
   Genes: HJ90_RS02170 or HJ90_RS09085 or HJ90_RS02725

139. Lysophospholipase L2 (2-acylglycerophosphoglycerol, n-C14:0) (LPLIPAL2G140), EC 3.1.1.5
   2-Acyl-sn-glycero-3-phosphoglycerol (n-C14:0) + H2O => Glycerophosphoglycerol + H+ + tetradecanoate (n-C14:0)  (cytoplasm)
   Genes: HJ90_RS02170 or HJ90_RS09085 or HJ90_RS02725

140. Lysophospholipase L2 (2-acylglycerophosphoglycerol, n-C14:1) (LPLIPAL2G141), EC 3.1.1.5
   2-Acyl-sn-glycero-3-phosphoglycerol (n-C14:1) + H2O => Glycerophosphoglycerol + H+ + tetradecenoate (n-C14:1)  (cytoplasm)
   Genes: HJ90_RS02725 or HJ90_RS02170 or HJ90_RS09085

141. Lysophospholipase L2 (2-acylglycerophosphoglycerol, n-C16:0) (LPLIPAL2G160), EC 3.1.1.5
   2-Acyl-sn-glycero-3-phosphoglycerol (n-C16:0) + H2O => Glycerophosphoglycerol + H+ + Hexadecanoate (n-C16:0)  (cytoplasm)
   Genes: HJ90_RS02725 or HJ90_RS09085 or HJ90_RS02170

142. Lysophospholipase L2 (2-acylglycerophosphoglycerol, n-C16:1) (LPLIPAL2G161), EC 3.1.1.5
   2-Acyl-sn-glycero-3-phosphoglycerol (n-C16:1) + H2O => Glycerophosphoglycerol + H+ + Hexadecenoate (n-C16:1)  (cytoplasm)
   Genes: HJ90_RS02725 or HJ90_RS09085 or HJ90_RS02170

143. Lysophospholipase L2 (2-acylglycerophosphoglycerol, n-C18:0) (LPLIPAL2G180), EC 3.1.1.5
   2-Acyl-sn-glycero-3-phosphoglycerol (n-C18:0) + H2O => Glycerophosphoglycerol + H+ + octadecanoate (n-C18:0)  (cytoplasm)
   Genes: HJ90_RS02725 or HJ90_RS09085 or HJ90_RS02170

144. Lysophospholipase L2 (2-acylglycerophosphoglycerol, n-C18:1) (LPLIPAL2G181), EC 3.1.1.5
   2-Acyl-sn-glycero-3-phosphoglycerol (n-C18:1) + H2O => Glycerophosphoglycerol + H+ + octadecenoate (n-C18:1)  (cytoplasm)
   Genes: HJ90_RS02170 or HJ90_RS09085 or HJ90_RS02725